One subsystem of CP053697 (sDiegoMart/coralme), a genome-scale metabolic model of an organism or community that the file does not name: 3 reactions and 4 genes.
The model file names no subsystems; reactions are grouped by the subsystem or pathway that their identifiers have in BiGG, VMH, KEGG or MetaCyc, so a group may be only a fragment of its pathway.

1. ISC 2Fe 2S Synthesis, EC 2.8.1.7
   2 Fe2+ + IscU scaffold protein + 2 IscS with bound sulfur + 2 Ferredoxin oxided form 2Fe 2S → 4 H+ + IscU with bound [2Fe-2S] cluster + 2 IscS sulfur acceptor protein + 2 Ferredoxin oxided form 2Fe 2S  (cytosol)
   Genes: G_PA14_14800 [HNE05_13610] and G_PA14_14750 [HNE05_13625] and G_PA14_14730 [HNE05_13635] and G_PA14_14740 [HNE05_13630]

2. ISC 2Fe 2S Synthesis II, EC 2.8.1.7
   2 Fe2+ + IscU with bound [2Fe-2S] cluster + 2 IscS with bound sulfur + 2 Ferredoxin oxided form 2Fe 2S → 4 H+ + 2 IscS sulfur acceptor protein + IscU with two bound [2Fe-2S] clusters + 2 Ferredoxin oxided form 2Fe 2S  (cytosol)
   Genes: G_PA14_14800 [HNE05_13610] and G_PA14_14750 [HNE05_13625] and G_PA14_14730 [HNE05_13635] and G_PA14_14740 [HNE05_13630]

3. ISC 4Fe 4S Reduction
   4 H+ + IscU with two bound [2Fe-2S] clusters + 2 Ferredoxin oxided form 2Fe 2S → IscU with bound [4Fe-4S] cluster + 2 Ferredoxin oxided form 2Fe 2S  (cytosol)
   Genes: G_PA14_14800 [HNE05_13610] and G_PA14_14740 [HNE05_13630]

Subsystem: Cofactor and Prosthetic Group Biosynthesis, FeS clusters metabolism